Cysteine and methionine metabolism in an organism or community that the file does not name
Subsystem of S52_minglc_871_04-11-2021 (andreas-wagner-uzh/community-assembly-2022), a genome-scale metabolic model of an organism or community that the file does not name. It holds 8 reactions.
The model file names no subsystems; reactions are grouped by the subsystem or pathway that their identifiers have in BiGG, VMH, KEGG or MetaCyc, so a group may be only a fragment of its pathway.

- 3-phosphoadenylylsulfate + 2 H+ + Dehydroalanine → Adenosine 3-5-bisphosphate + L-Cysteate in the cytosol. 3'-Phosphoadenylylsulfate:2-Aminoacrylate sulfotransferase, no gene assigned.
- NAD + (2R)-3-Sulfolactate ⇌ NADH + H+ + 3-Sulfopyruvate in the cytosol. (R)-2-hydroxyacid:NAD+ oxidoreductase, no gene assigned.
- methylthioribulose-1-phosphate → H2O + 2,3-diketo5-methylthio-1-phosphopentane in the cytosol. S-Methyl-5-thio-D-ribulose-1-phosphate hydro-lyase, no gene assigned.
- H2O + (2R)-2-azaniumyl-4-{[(2R)-2-azaniumyl-2-carboxylatoethyl]sulfanyl}butanoate → NH3 + Pyruvate + Homocysteine in the cytosol. Beta-cystathionase, no gene assigned.
- H2O + L-Cysteine ⇌ NH3 + Pyruvate + H2S in the cytosol. L-Cysteine L-homocysteine-lyase (deaminating), no gene assigned.
- H2O + S-Adenosyl-homocysteine → Homocysteine + adn in the cytosol. S-Adenosyl-L-homocysteine hydrolase, no gene assigned.
- 3-Sulfolactate → Pyruvate + H+ + Sulfite in the cytosol. 3-sulfolactate bisulfite-lyase, no gene assigned.
- H2O + 2-Hydroxy-3-keto-5-methylthiopentenyl-1-phosphate → Phosphate + 1,2-dihydroxy-3-keto-5-methylthiopentene in the cytosol. 2-hydroxy-3-keto-5-methylthiopentenyl-1-phosphate phophatase, no gene assigned.